One subsystem of 4359 (SBRG/Pseudomonas_putida_GEMs), a genome-scale metabolic model of an organism or community that the file does not name: 32 reactions and 12 genes.
The model file names no subsystems; reactions are grouped by the subsystem or pathway that their identifiers have in BiGG, VMH, KEGG or MetaCyc, so a group may be only a fragment of its pathway.

1. GDP mannose 6 dehydrogenase, EC 1.1.1.132
   GDP-D-mannose + H2O + 2 NAD+ → GDP D mannuronate + 3 H+ + 2 NADH  (cytosol)
   Genes: 12633_04575

2. Prealginate biosynthesis from KT2440
   5 GDP D mannuronate [cytosol] + H2O [cytosol] → 5 GDP [cytosol] + 5 H+ [compartment p] + Prealginate KT2440 beta 1 4 linked copolymers of beta D mannuronic acid 5 units [compartment p]
   Genes: PP_1286 and PP_1287 and PP_1285 and PP_1282

3. O Acetylation of Alginate 2 units acetyl coa dependent
   Acetyl-CoA [cytosol] + Prealginate KT2440 beta 1 4 linked copolymers of beta D mannuronic acid 5 units [compartment p] → CoA [cytosol] + Polymer 5 units of D mannuronate 1units acetylated [compartment p]
   Genes: PP_1278 and PP_1280 and PP_1279

4. Alginate C5 mannuronate epimerase
   Polymer 5 units of D mannuronate 1units acetylated ⇌ Alginate 1 units of acetylated D mannuronate and 4 units ofL guluronate  (compartment p)
   Genes: PP_1283

5. Alginate secretion AlgE dependent
   Alginate 1 units of acetylated D mannuronate and 4 units ofL guluronate [compartment p] → Alginate 1 units of acetylated D mannuronate and 4 units ofL guluronate [extracellular space]
   Genes: PP_1284

6. O Acetylation of Alginate 2 units acetyl coa dependent
   2 Acetyl-CoA [cytosol] + Prealginate KT2440 beta 1 4 linked copolymers of beta D mannuronic acid 5 units [compartment p] → 2 CoA [cytosol] + Polymer 5 units of D mannuronate 2 units acetylated [compartment p]
   Genes: PP_1280 and PP_1279

7. Alginate C5 mannuronate epimerase
   Polymer 5 units of D mannuronate 2 units acetylated ⇌ Alginate 2 units of acetylated D mannuronate and 3 units ofL guluronate  (compartment p)
   Genes: PP_1283

8. Alginate secretion AlgE dependent
   Alginate 2 units of acetylated D mannuronate and 3 units ofL guluronate [compartment p] → Alginate 2 units of acetylated D mannuronate and 3 units ofL guluronate [extracellular space]
   Genes: PP_1284

9. O Acetylation of Alginate 3 units acetyl coa dependent
   3 Acetyl-CoA [cytosol] + Prealginate KT2440 beta 1 4 linked copolymers of beta D mannuronic acid 5 units [compartment p] → 3 CoA [cytosol] + Polymer 5 units of D mannuronate 3 units acetylated [compartment p]
   Genes: PP_1278 and PP_1280 and PP_1279

10. Alginate C5 mannuronate epimerase
   Polymer 5 units of D mannuronate 3 units acetylated ⇌ Alginate 3 units of acetylated D mannuronate and 2 units ofL guluronate  (compartment p)
   Genes: PP_1283

11. Alginate secretion AlgE dependent
   Alginate 3 units of acetylated D mannuronate and 2 units ofL guluronate [compartment p] → Alginate 3 units of acetylated D mannuronate and 2 units ofL guluronate [extracellular space]
   Genes: PP_1284

12. O Acetylation of Alginate 4 units acetyl coa dependent
   4 Acetyl-CoA [cytosol] + Prealginate KT2440 beta 1 4 linked copolymers of beta D mannuronic acid 5 units [compartment p] → 4 CoA [cytosol] + Polymer 5 units of D mannuronate 4 units acetylated [compartment p]
   Genes: PP_1278 and PP_1280 and PP_1279

13. Alginate C5 mannuronate epimerase
   Polymer 5 units of D mannuronate 4 units acetylated ⇌ Alginate 4 units of acetylated D mannuronate and one unit ofL guluronate  (compartment p)
   Genes: PP_1283

14. Alginate secretion AlgE dependent
   Alginate 4 units of acetylated D mannuronate and one unit ofL guluronate [compartment p] → Alginate 4 units of acetylated D mannuronate and one unit ofL guluronate [extracellular space]
   Genes: PP_1284

15. O Acetylation of Alginate 5 units acetyl coa dependent
   5 Acetyl-CoA [cytosol] + Prealginate KT2440 beta 1 4 linked copolymers of beta D mannuronic acid 5 units [compartment p] → Alginate 5 units of D mannuronate completelly acetylated [compartment p] + 5 CoA [cytosol]
   Genes: PP_1278 and PP_1280 and PP_1279

16. Alginate secretion AlgE dependent
   Alginate 5 units of D mannuronate completelly acetylated [compartment p] → Alginate 5 units of D mannuronate completelly acetylated [extracellular space]
   Genes: PP_1284

17. Alginate C5 mannuronate epimerase
   Prealginate KT2440 beta 1 4 linked copolymers of beta D mannuronic acid 5 units ⇌ Beta 1 4 glycosidic 4 beta D mannuronic 1L guluronic acid  (compartment p)
   Genes: PP_1283

18. Alginate secretion AlgE dependent
   Beta 1 4 glycosidic 4 beta D mannuronic 1L guluronic acid [compartment p] → Beta 1 4 glycosidic 4 beta D mannuronic 1L guluronic acid [extracellular space]
   Genes: PP_1284

19. Alginate C5 mannuronate epimerase
   Prealginate KT2440 beta 1 4 linked copolymers of beta D mannuronic acid 5 units ⇌ Beta 1 4 glycosidic 3 beta D mannuronic 2L guluronic acid  (compartment p)
   Genes: PP_1283

20. Alginate secretion AlgE dependent
   Beta 1 4 glycosidic 3 beta D mannuronic 2L guluronic acid [compartment p] → Beta 1 4 glycosidic 3 beta D mannuronic 2L guluronic acid [extracellular space]
   Genes: PP_1284

21. Alginate C5 mannuronate epimerase
   Prealginate KT2440 beta 1 4 linked copolymers of beta D mannuronic acid 5 units ⇌ Beta 1 4 glycosidic 2 beta D mannuronic 3L guluronic acid  (compartment p)
   Genes: PP_1283

22. Alginate secretion AlgE dependent
   Beta 1 4 glycosidic 2 beta D mannuronic 3L guluronic acid [compartment p] → Beta 1 4 glycosidic 2 beta D mannuronic 3L guluronic acid [extracellular space]
   Genes: PP_1284

23. Alginate C5 mannuronate epimerase
   Prealginate KT2440 beta 1 4 linked copolymers of beta D mannuronic acid 5 units ⇌ Beta 1 4 glycosidic 1 beta D mannuronic 4L guluronic acid  (compartment p)
   Genes: PP_1283

24. Alginate secretion AlgE dependent
   Beta 1 4 glycosidic 1 beta D mannuronic 4L guluronic acid [compartment p] → Beta 1 4 glycosidic 1 beta D mannuronic 4L guluronic acid [extracellular space]
   Genes: PP_1284

25. Alginate C5 mannuronate epimerase
   Prealginate KT2440 beta 1 4 linked copolymers of beta D mannuronic acid 5 units ⇌ Prealginate KT2440 beta 1 4 linked copolymers of bL guluronic acid 5 units  (compartment p)
   Genes: PP_1283

26. Alginate secretion AlgE dependent
   Prealginate KT2440 beta 1 4 linked copolymers of bL guluronic acid 5 units [compartment p] → Prealginate KT2440 beta 1 4 linked copolymers of bL guluronic acid 5 units [extracellular space]
   Genes: PP_1284

27. alginate lyase, EC 4.2.2.3
   4 H2O + Prealginate KT2440 beta 1 4 linked copolymers of beta D mannuronic acid 5 units → 5 D Mannuronate  (compartment p)
   Genes: PP_1281

28. Alginate secretion AlgE dependent
   D Mannuronate [compartment p] → D Mannuronate [extracellular space]
   Genes: PP_1284

29. alginate lyase, EC 4.2.2.3
   H2O + Prealginate KT2440 beta 1 4 linked copolymers of beta D mannuronic acid 5 units → Dimmer of D mannuronate + Trimmer of D mannuronate  (compartment p)
   Genes: PP_1281

30. Alginate secretion AlgE dependent
   Dimmer of D mannuronate [compartment p] → Dimmer of D mannuronate [extracellular space]
   Genes: PP_1284

31. Alginate secretion AlgE dependent
   Trimmer of D mannuronate [compartment p] → Trimmer of D mannuronate [extracellular space]
   Genes: PP_1284

32. GDP 4 dehydro 6 deoxy D mannose reductase
   GDP-4-dehydro-6-deoxy-D-mannose + H+ + NADPH → GDP D rhamnose + NADP+  (cytosol)
   Genes: PP_1800

Subsystem: Alginate biosynthesis